Path2Models BMID000000141932: Lipopolysaccharide biosynthesis
Organism: Rhizobium fredii (strain HH103)
9 reactions and 8 genes.
The model assigns no subsystems; reactions are grouped by the KEGG pathway of their KEGG reaction, so a group may be only a fragment of its pathway. Arrows are two-way because the pipeline did not curate directions.

1. R05146, EC 2.3.1.-
   (KDO)2-(lauroyl)-lipid IVA + holo-[acyl-carrier protein] <-> a dodecanoyl-[acp] + (KDO)2-lipid IVA  (intracellular)
   Genes: SFHH103_01733

2. CMP-3-deoxy-D-manno-oct-2-ulosonate:(KDO)-lipid IVA 3-deoxy-D-manno-oct-2-ulosonate transferase, EC 2.4.99.13
   H(+) + CMP + (KDO)2-lipid IVA <-> (KDO)-lipid IVA + CMP-3-deoxy-D-manno-octulosonate  (intracellular)
   Genes: SFHH103_00492

3. CMP-3-deoxy-D-manno-oct-2-ulosonate:lipid IVA 3-deoxy-D-manno-oct-2-ulosonate transferase, EC 2.4.99.12
   H(+) + (KDO)-lipid IVA + CMP <-> lipid IVA(4-) + CMP-3-deoxy-D-manno-octulosonate  (intracellular)
   Genes: SFHH103_00492

4. ATP:2,3,2',3'-tetrakis(3-hydroxytetradecanoyl)-D-glucosaminyl-beta-D-1,6-glucosaminyl-alpha-phosphate 4-O'-phosphotransferase, EC 2.7.1.130
   H(+) + lipid IVA(4-) + ADP <-> lipid A disaccharide + ATP  (intracellular)
   Genes: SFHH103_00494

5. UDP-2,3-bis(3-hydroxytetradecanoyl)glucosamine:2,3-bis-(3-hydroxytetradecanoyl)-alpha-D-glucosaminyl-1-phosphate 2,3-bis(3-hydroxytetradecanoyl)-glucosaminyltransferase, EC 2.4.1.182
   H(+) + lipid A disaccharide + UDP <-> UDP-2,3-bis(3-hydroxytetradecanoyl)-D-glucosamine(2-) + lipid X(2-)  (intracellular)
   Genes: SFHH103_01230

6. (3R)-3-hydroxymyristoyl-[acyl-carrier protein]:UDP-3-O-[(3R)-3-hydroxymyristoyl]-alpha-D-glucosamine N-acetyltransferase, EC 2.3.1.191
   UDP-2,3-bis(3-hydroxytetradecanoyl)-D-glucosamine(2-) + holo-[acyl-carrier protein] <-> (3R)-3-Hydroxytetradecanoyl-[acyl-carrier protein] + UDP-3-O-[(3R)-3-hydroxytetradecanoyl]-D-glucosamine(1-)  (intracellular)
   Genes: SFHH103_01226

7. (R)-3-Hydroxytetradecanoly-[acyl-carrier-protein]:UDP-N-acetyl-glucosamine 3-O-(3-hydroxytetradecanoyl)transferase, EC 2.3.1.129
   UDP-3-O-[(3R)-3-hydroxytetradecanoyl]-N-acetyl-alpha-D-glucosamine + holo-[acyl-carrier protein] <-> (3R)-3-Hydroxytetradecanoyl-[acyl-carrier protein] + UDP-N-acetyl-alpha-D-glucosamine(2-)  (intracellular)
   Genes: SFHH103_01228

8. UDP-3-O-[(3R)-3-hydroxymyristoyl]-N-acetylglucosamine amidohydrolase, EC 3.5.1.108
   H2O + UDP-3-O-[(3R)-3-hydroxytetradecanoyl]-N-acetyl-alpha-D-glucosamine <-> UDP-3-O-[(3R)-3-hydroxytetradecanoyl]-D-glucosamine(1-) + acetate  (intracellular)
   Genes: SFHH103_01999

9. phosphoenolpyruvate:D-arabinose-5-phosphate C-(1-carboxyvinyl)transferase (phosphate-hydrolysing, 2-carboxy-2-oxoethyl-forming), EC 2.5.1.55, 4.1.2.16
   D-arabinose 5-phosphate + H2O + phosphoenolpyruvate <-> 8-phosphonato-3-deoxy-D-manno-oct-2-ulosonate(3-) + phosphate  (intracellular)
   Genes: SFHH103_01165